Mpul_smetana (saranicolesousa/S4WC): Starch and sucrose metabolism
Organism: an organism or community that the file does not name
6 reactions and 6 genes.
The model file names no subsystems; reactions are grouped by the subsystem or pathway that their identifiers have in BiGG, VMH, KEGG or MetaCyc, so a group may be only a fragment of its pathway.

1. UDPglucose:D-glucose-6-phosphate 1-D-glucosyltransferase (2.4.1.15)
   alpha-D-glucose 6-phosphate(2-) + UDP-D-glucose(2-) → H+ + alpha,alpha-trehalose 6-phosphate(2-) + UDP(3-)  (cytosol)
   Genes: QBM89851.1
   KEGG R02737

2. Trehalose-6-phosphate phosphohydrolase (3.1.3.12)
   water + alpha,alpha-trehalose 6-phosphate(2-) → hydrogenphosphate + alpha,alpha-trehalose  (cytosol)
   Genes: QBM89851.1
   KEGG R02778

3. alpha.alpha-trehalose glucohydrolase (3.2.1.28)
   water + alpha,alpha-trehalose → 2 alpha-D-glucose  (cytosol)
   Genes: QBM85854.1
   KEGG R00010

4. UDPglucose:1.3-D-glucan 3-D-glucosyltransferase (2.4.1.34)
   UDP-D-glucose(2-) → (1->3)-beta-D-glucan + H+ + UDP(3-)  (cytosol)
   Genes: QBM87449.1
   KEGG R03118

5. 1.3-D-Glucan glucanohydrolase (3.2.1.58)
   (1->3)-beta-D-glucan + water → alpha-D-glucose  (cytosol)
   Genes: QBM85626.1 or QBM85932.1 or QBM87791.1
   KEGG R00308

6. 1.3-D-Glucan glucanohydrolase (3.2.1.58)
   (1->3)-beta-D-glucan + water → alpha-D-glucose  (extracellular)
   Genes: QBM85626.1 or QBM85932.1 or QBM87791.1
   KEGG R00308